KBase model GCF_001484065.1: Alanine, aspartate and glutamate metabolism
Organism: Pannonibacter phragmitetus
13 reactions and 24 genes.
The model file names no subsystems; reactions are grouped by the subsystem or pathway that their identifiers have in BiGG, VMH, KEGG or MetaCyc, so a group may be only a fragment of its pathway.

1. L-Aspartic acid:oxygen oxidoreductase (deaminating), EC 1.4.3.16, 1.4.3.2
   H2O + O2 + L-Aspartate -> NH3 + H2O2 + Oxaloacetate  (cytosol)
   Genes: APZ00_RS00785

2. L-Aspartate:2-oxoglutarate aminotransferase, EC 2.6.1.1
   2-Oxoglutarate + L-Aspartate <-> L-Glutamate + Oxaloacetate  (cytosol)
   Genes: APZ00_RS23860 and APZ00_RS15390 and APZ00_RS15495 and APZ00_RS13740 and APZ00_RS09020 and APZ00_RS00255 and APZ00_RS16425 and APZ00_RS11585

3. L-glutamine:D-fructose-6-phosphate isomerase (deaminating), EC 2.6.1.16
   L-Glutamine + D-fructose-6-phosphate <-> L-Glutamate + D-Glucosamine phosphate  (cytosol)
   Genes: APZ00_RS18020

4. L-Glutamate:NAD+ oxidoreductase (deaminating), EC 1.4.1.2, 1.4.1.3, 1.4.1.4
   H2O + NAD + L-Glutamate <-> NADH + NH3 + 2-Oxoglutarate + H+  (cytosol)
   Genes: APZ00_RS07010

5. 4-Aminobutanoate:2-oxoglutarate aminotransferase, EC 2.6.1.19
   2-Oxoglutarate + GABA <-> L-Glutamate + 4-Oxobutanoate  (cytosol)
   Genes: APZ00_RS02445

6. L-Glutamate:ammonia ligase (ADP-forming), EC 6.3.1.2
   ATP + NH3 + L-Glutamate -> ADP + Phosphate + L-Glutamine + H+  (cytosol)
   Genes: APZ00_RS17410 and APZ00_RS05990

7. L-aspartate:L-glutamine amido-ligase (AMP-forming), EC 6.3.5.4
   H2O + ATP + L-Aspartate + L-Glutamine -> PPi + AMP + L-Glutamate + 2 H+ + L-Asparagine  (cytosol)
   Genes: APZ00_RS05950 and APZ00_RS19920

8. L-Glutamate:NADP+ oxidoreductase (transaminating), EC 1.4.1.13
   NADP + 2 L-Glutamate <-> NADPH + 2-Oxoglutarate + L-Glutamine + H+  (cytosol)
   Genes: APZ00_RS09200 and APZ00_RS09205

9. L-Glutamine amidohydrolase, EC 3.5.1.2, 3.5.1.38, 6.3.5.4
   H2O + L-Glutamine -> NH3 + L-Glutamate  (cytosol)
   Genes: APZ00_RS06330 or APZ00_RS22620

10. L-Alanine:NAD+ oxidoreductase (deaminating), EC 1.4.1.1
   H2O + NAD + L-Alanine <-> NADH + NH3 + Pyruvate + H+  (cytosol)
   Genes: APZ00_RS14730

11. L-Citrulline:L-aspartate ligase (AMP-forming), EC 6.3.4.5
   ATP + L-Aspartate + Citrulline <-> PPi + AMP + 2 H+ + L-Argininosuccinate  (cytosol)
   Genes: APZ00_RS07905

12. 2-(Nomega-L-arginino)succinate arginine-lyase (fumarate-forming), EC 4.3.2.1
   L-Argininosuccinate <-> L-Arginine + Fumarate  (cytosol)
   Genes: APZ00_RS06780

13. L-Aspartate ammonia-lyase, EC 3.5.1.38, 4.3.1.1
   L-Aspartate <-> NH3 + Fumarate  (cytosol)
   Genes: APZ00_RS12280

Genes: APZ00_RS00785, APZ00_RS05950, APZ00_RS19920, APZ00_RS06780, APZ00_RS18020, APZ00_RS07010, APZ00_RS02445, APZ00_RS17410, APZ00_RS05990, APZ00_RS06330, APZ00_RS22620, APZ00_RS14730, APZ00_RS23860, APZ00_RS15390, APZ00_RS15495, APZ00_RS13740, APZ00_RS09020, APZ00_RS00255, APZ00_RS16425, APZ00_RS11585, APZ00_RS07905, APZ00_RS09200, APZ00_RS09205, APZ00_RS12280